One subsystem of AGORA2 Salmonella enterica subsp enterica serovar Thompson str 2010K 1863, a genome-scale metabolic model of Salmonella enterica subsp enterica serovar Thompson str 2010K 1863, version 2.01: 3 reactions and 1 gene.

reaction | equation | compartment | EC | gene rule | PMID
a-galactosidase (melibiose) | H2O + Melibiose => D-Galactose + D-glucose | cytosol | 3.2.1.22 | C764_RS0116725 | -
a-galactosidase (stachyose) | H2O + Stachyose <=> D-Galactose + Raffinose | cytosol | 3.2.1.22 | C764_RS0116725 | -
Raffinose galactohydrolase | H2O + Raffinose => D-Galactose + Sucrose | cytosol | 3.2.1.22 | C764_RS0116725 | -

Subsystem: Plant polysaccharide degradation